Novobiocin biosynthesis in Pseudomonas aeruginosa DK2
Subsystem of Path2Models BMID000000142746, a genome-scale metabolic model of Pseudomonas aeruginosa DK2. It holds 1 reaction and 5 genes.
The model assigns no subsystems; reactions are grouped by the KEGG pathway of their KEGG reaction, so a group may be only a fragment of its pathway. Arrows are two-way because the pipeline did not curate directions.

1. L-tyrosine:2-oxoglutarate aminotransferase, EC 2.6.1.1, 2.6.1.5, 2.6.1.57, 2.6.1.9
   2-oxoglutarate + L-tyrosine zwitterion <-> 3-(4-hydroxyphenyl)pyruvate + L-glutamate  (intracellular)
   Genes: PADK2_08510 or PADK2_12585 or PADK2_23165 or PADK2_08635 or PADK2_21350
   KEGG R00734

Genes: PADK2_08510, PADK2_12585, PADK2_23165, PADK2_08635, PADK2_21350